Organism: Homo sapiens
Category: Metabolite Pathway / Metabolic

Summary
A triglyceride (TG, triacylglycerol, TAG, or triacylglyceride) is an ester derived from glycerol and three fatty acids. Triglycerides are the main constituents of body fat in humans and other animals, as well as vegetable fat. They are also present in the blood to enable the bidirectional transference of adipose fat and blood glucose from the liver, and are a major component of human skin oils. (Wikipedia) De novo biosynthesis of triglycerides is also known as the phosphatidic acid pathway, and it is mainly associated with the liver and adipose tissue. All membrane-localized enzymes are coloured dark green in the image. First, dihydroxyacetone phosphate (or glycerone phosphate) from glycolysis is used by the cytosolic enzyme glycerol-3-phosphate dehydrogenase [NAD(+)] to synthesize sn-glycerol 3-phosphate. Second, the mitochondrial outer membrane enzyme glycerol-3-phosphate acyltransferase esterifies an acyl-group to the sn-1 position of sn-glycerol 3-phosphate to form 1-acyl-sn-glycerol 3-phosphate (lysophosphatidic acid or LPA). The next three steps are localized to the endoplasmic reticulum membrane. The enzyme 1-acyl-sn-glycerol-3-phosphate acyltransferase converts LPA into phosphatidic acid (1,2-diacyl-sn-glycerol 3-phosphate) by esterifying an acyl-group to the sn-2 position of the glycerol backbone. Next, magnesium-dependent phosphatidate phosphatase catalyzes the conversion of phosphatidic acid into diacylglycerol. Last, the enzyme diacylglycerol O-acyltransferase synthesizes triacylglycerol from diacylglycerol and a fatty acyl-CoA.

Reactions
1. NADH + Dihydroxyacetone phosphate + Hydrogen Ion => NAD + Glycerol 3-phosphate; enzyme: Glycerol-3-phosphate dehydrogenase [NAD(+)], cytoplasmic (GPD1)
2. Glycerol 3-phosphate + cis-Vaccenoyl-CoA => Coenzyme A + LPA(18:1(11Z)/0:0); enzyme: Glycerol-3-phosphate acyltransferase 1, mitochondrial (GPAM)
3. Docosanoyl-CoA + LPA(18:1(11Z)/0:0) => Coenzyme A + PA(18:1(11Z)/22:0); enzyme: 1-acyl-sn-glycerol-3-phosphate acyltransferase alpha (AGPAT1)
4. PA(18:1(11Z)/22:0) + Water => DG(18:1(11Z)/22:0/0:0) + Phosphate; enzyme: Phosphatidate phosphatase LPIN1 (LPIN1)
5. alpha-Linolenoyl-CoA + DG(18:1(11Z)/22:0/0:0) => TG(18:1(11Z)/22:0/18:3(9Z,12Z,15Z)) + Coenzyme A; enzyme: Diacylglycerol O-acyltransferase 1 (DGAT1)

Linked pathways
Glycolysis via Dihydroxyacetone phosphate

Proteins
Glycerol-3-phosphate acyltransferase 1, mitochondrial (GPAM, Q9HCL2); Glycerol-3-phosphate dehydrogenase [NAD(+)], cytoplasmic (GPD1, P21695); 1-acyl-sn-glycerol-3-phosphate acyltransferase alpha (AGPAT1, Q99943); Diacylglycerol O-acyltransferase 1 (DGAT1, O75907); Phosphatidate phosphatase LPIN1 (LPIN1, Q14693)

Metabolites
Coenzyme A; DG(18:1(11Z)/22:0/0:0); Dihydroxyacetone phosphate; Docosanoyl-CoA; Glycerol 3-phosphate; Hydrogen Ion; LPA(18:1(11Z)/0:0); NAD; NADH; PA(18:1(11Z)/22:0); Phosphate; TG(18:1(11Z)/22:0/18:3(9Z,12Z,15Z)); Water; alpha-Linolenoyl-CoA; cis-Vaccenoyl-CoA

References
PMID 18238778, PMID 21873652, PMID 16214399, PMID 8944226, PMID 24549054, PMID 7772607, PMID 14702039, PMID 17974005

Pathway: De Novo Triacylglycerol Biosynthesis TG(18:1(11Z)/22:0/18:3(9Z,12Z,15Z)) (SMP0021756, PW022631)